Arginine and proline metabolism in an organism or community that the file does not name
Subsystem of SRR9275361.asm1 (Gibbons-Lab/2021_microbiome_course_data), a genome-scale metabolic model of an organism or community that the file does not name. It holds 32 reactions and 20 genes.
The model file names no subsystems; reactions are grouped by the subsystem or pathway that their identifiers have in BiGG, VMH, KEGG or MetaCyc, so a group may be only a fragment of its pathway.

- 4-Aminobutanal + H2O + NAD+ -> 4-Aminobutanoate + 2 H+ + NADH in the cytosol. Aminobutyraldehyde dehydrogenase (EC 1.2.1.-, 1.2.1.19, 1.2.1.3), encoded by k141_5_41.
- 4-Aminobutanoate + 2-Oxoglutarate -> L-Glutamate + Succinic semialdehyde in the cytosol. 4-aminobutyrate transaminase (EC 2.6.1.19), encoded by k141_26_4 or k141_74_26.
- Acetyl-CoA + L-Glutamate -> N-Acetyl-L-glutamate + CoA + H+ in the cytosol. N-acetylglutamate synthase (EC 2.3.1.1), encoded by k141_74_24.
- N-Acetyl-L-glutamate + ATP -> N-Acetyl-L-glutamyl 5-phosphate + ADP in the cytosol. Acetylglutamate kinase (EC 2.7.2.8), encoded by k141_74_25.
- N-Acetyl-L-glutamate 5-semialdehyde + NADP+ + Phosphate <-> N-Acetyl-L-glutamyl 5-phosphate + H+ + NADPH in the cytosol. N-acetyl-g-glutamyl-phosphate reductase (EC 1.2.1.38), encoded by k141_74_23.
- N2-Acetyl-L-ornithine + 2-Oxoglutarate <-> N-Acetyl-L-glutamate 5-semialdehyde + L-Glutamate in the cytosol. Acetylornithine transaminase (EC 2.6.1.11), encoded by k141_74_26.
- ATP + L-Glutamate -> ADP + L-Glutamate 5-phosphate in the cytosol. Glutamate 5-kinase (EC 2.7.2.11), encoded by k141_35_9 or k141_37_50.
- L-Glutamate 5-phosphate + H+ + NADPH -> L-Glutamate 5-semialdehyde + NADP+ + Phosphate in the cytosol. Glutamate-5-semialdehyde dehydrogenase (EC 1.2.1.41), encoded by k141_35_9.
- L-Glutamate 5-semialdehyde -> 1-Pyrroline-5-carboxylate + H2O + H+ in the cytosol. L-glutamate 5-semialdehyde dehydratase (spontaneous), spontaneous (no gene).
- 1-Pyrroline-5-carboxylate + 2 H+ + NADPH -> NADP+ + L-Proline in the cytosol. Pyrroline-5-carboxylate reductase (EC 1.5.1.2), encoded by k141_35_123.
- 1-Pyrroline-5-carboxylate + 2 H+ + NADH -> NAD+ + L-Proline in the cytosol. Pyrroline-5-carboxylate reductase(nadh) (EC 1.5.1.2, 1.5.99.8), encoded by k141_35_123.
- 2-Oxoglutarate + Ornithine <-> L-Glutamate 5-semialdehyde + L-Glutamate in the cytosol. Ornithine transaminase (EC 2.6.1.13), encoded by k141_74_26.
- L-Glutamate 5-phosphate + H+ + NADH -> L-Glutamate 5-semialdehyde + NAD+ + Phosphate in the cytosol. Glutamate 5 semialdehyde dehydrogenase (EC 1.2.1.41), encoded by k141_35_9.
- H2O + NAD+ + Succinic semialdehyde -> 2 H+ + NADH + Succinate in the cytosol. Succinate-semialdehyde dehydrogenase (NAD) (EC 1.2.1.16, 1.2.1.24), encoded by k141_5_41 or k141_83_24.
- H2O + NADP+ + Succinic semialdehyde -> 2 H+ + NADPH + Succinate in the cytosol. Succinate-semialdehyde dehydrogenase (NADP) (EC 1.2.1.16, 1.2.1.79), encoded by k141_5_41 or k141_83_24.
- N2-Acetyl-L-ornithine + H2O -> Acetate + Ornithine in the cytosol. Acetylornithine deacetylase (EC 3.5.1.14, 3.5.1.16), encoded by k141_74_24.
- Carbamoyl phosphate + Ornithine <-> L-Citrulline + H+ + Phosphate in the cytosol. Ornithine carbamoyltransferase (EC 2.1.3.3), encoded by k141_74_27.
- L-Aspartate + ATP + L-Citrulline -> AMP + N(omega)-(L-Arginino)succinate + H+ + Diphosphate in the cytosol. Argininosuccinate synthase (EC 6.3.4.5), encoded by k141_74_29 or k141_74_30.
- N(omega)-(L-Arginino)succinate <-> L-Arginine + Fumarate in the cytosol. Argininosuccinate lyase (EC 4.3.2.1), encoded by k141_43_32 or k141_74_29 or k141_74_30.
- L-Arginine + Pyruvate <-> 2-Oxoarginine + L-Alanine in the cytosol. L Arginine pyruvate transaminase (EC 2.6.1.84), encoded by k141_46_4.
- S-Adenosyl-L-methionine + H+ -> S-Adenosylmethioninamine + CO2 in the cytosol. Adenosylmethionine decarboxylase (EC 4.1.1.50), no gene assigned.
- S-Adenosylmethioninamine + Putrescine -> 5-Methylthioadenosine + H+ + Spermidine in the cytosol. Spermidine synthase (EC 2.5.1.16), no gene assigned.
- 5-Methylthioadenosine + H2O -> 5-Methylthio-D-ribose + Adenine in the cytosol. Methylthioadenosine nucleosidase (EC 3.2.2.16, 3.2.2.9), encoded by k141_59_38.
- 5-Methylthio-D-ribose + ATP -> 5-Methylthio-5-deoxy-D-ribose 1-phosphate + ADP + H+ in the cytosol. 5-methylthioribose kinase (EC 2.7.1.100), no gene assigned.
- 5-Methylthio-5-deoxy-D-ribose 1-phosphate <-> 5-Methylthio-5-deoxy-D-ribulose 1-phosphate in the cytosol. 5-methylthioribose-1-phosphate isomerase (EC 5.3.1.23), no gene assigned.
- 5-Methylthio-5-deoxy-D-ribulose 1-phosphate -> 2,3-diketo-5-methylthio-1-phosphopentane + H2O in the cytosol. 5-Methylthio-5-deoxy-D-ribulose 1-phosphate dehydratase (EC 4.2.1.109), no gene assigned.
- 2 ATP + L-Glutamine + H2O + Bicarbonate -> 2 ADP + Carbamoyl phosphate + L-Glutamate + 2 H+ + Phosphate in the cytosol. Carbamoyl-phosphate synthase (glutamine-hydrolysing) (EC 6.3.5.5), encoded by k141_19_26 or k141_19_27 or k141_8_10 or (k141_19_26 and k141_19_27).
- 2-Oxoglutarate + L erythro 4 Hydroxyglutamate -> 4 Hydroxy 2 oxoglutarate + L-Glutamate in the cytosol. L erythro 4 Hydroxyglutamate2 oxoglutarate aminotransferase (EC 2.6.1.23), encoded by k141_37_51 or k141_46_4.
- L 1 Pyrroline 3 hydroxy 5 carboxylate + 2 H+ + NADH -> Trans 4 Hydroxy L proline + NAD+ in the cytosol. L hydroxyproline reductase  NAD (EC 1.5.1.12, 1.5.1.2), encoded by k141_35_123.
- L 1 Pyrroline 3 hydroxy 5 carboxylate + 2 H+ + NADPH <-> Trans 4 Hydroxy L proline + NADP+ in the cytosol. L hydroxyproline reductase  NADP (EC 1.5.1.12, 1.5.1.2), encoded by k141_35_123.
- Trans 4 Hydroxy L proline + NAD+ <-> L 1 Pyrroline 3 hydroxy 5 carboxylate + 2 H+ + NADH in the cytosol. Trans-4-Hydroxy-L-proline:NAD+ 5-oxidoreductase Arginine and proline metabolism EC:1.5.1.2 (EC 1.5.1.12), encoded by k141_35_123.
- L 1 Pyrroline 3 hydroxy 5 carboxylate + 2 H2O + NAD+ -> L erythro 4 Hydroxyglutamate + H+ + NADH in the cytosol. L-1-pyrroline-3-hydroxy-5-carboxylate dehydrogenase (EC 1.2.1.88, 1.5.1.12), no gene assigned.